(R)-cysteate degradation in an organism or community that the file does not name
Subsystem of filtered-Reactions.tbl (DriesClose/Validation-PaRMMoSaHN), a genome-scale metabolic model of an organism or community that the file does not name. It holds 7 reactions and 1 gene.

reaction | equation | compartment | EC | gene rule | PMID
rxn00260_c0: L-Aspartate:2-oxoglutarate aminotransferase | 2-Oxoglutarate + L-Aspartate <-> L-Glutamate + Oxaloacetate | cytosol | 2.6.1.1 | BPNJPA_14310 | -
rxn00493_c0: L-Phenylalanine:2-oxoglutarate aminotransferase | 2-Oxoglutarate + L-Phenylalanine <-> L-Glutamate + Phenylpyruvate | cytosol | 2.6.1.1, 2.6.1.57, 2.6.1.27 | BPNJPA_14310 | -
rxn00527_c0: L-Tyrosine:2-oxoglutarate aminotransferase | 2-Oxoglutarate + L-Tyrosine <-> L-Glutamate + p-hydroxyphenylpyruvate | cytosol | 2.6.1.1 | BPNJPA_14310 | -
rxn00647_c0: L-Cysteine:2-oxoglutarate aminotransferase | 2-Oxoglutarate + L-Cysteine <-> L-Glutamate + Mercaptopyruvate | cytosol | 2.6.1.1 | BPNJPA_14310 | -
rxn01757_c0: L-Cysteate:2-oxoglutarate aminotransferase | 2-Oxoglutarate + L-Cysteate <-> L-Glutamate + 3-Sulfopyruvate | cytosol | 2.6.1.1 | BPNJPA_14310 | -
rxn01906_c0: 3-Sulfino-L-alanine:2-oxoglutarate aminotransferase | 2-Oxoglutarate + 3-Sulfinoalanine <-> L-Glutamate + 3-Sulfinopyruvate | cytosol | 2.6.1.1 | BPNJPA_14310 | -
rxn15507_c0: L-erythro-4-Hydroxyglutamate:2-oxoglutarate aminotransferase | 2-Oxoglutarate + (2S,4R)-2-amino-4-hydroxypentanedioate <-> L-Glutamate + (2R)-2-hydroxy-4-oxopentanedioate | cytosol | 2.6.1.1 | BPNJPA_14310 | -